output (mishakula-group/BioEMMA_article): succinate to cytochrome bd oxidase electron transfer
Organism: an organism or community that the file does not name
8 reactions and 10 genes.

1. ubiquinol oxidase (rxn12494_c0), EC 7.1.1.7
   4 H+ [cytosol] + O2 [cytosol] + 2 Ubiquinol-8 [cytosol] -> 2 H2O [cytosol] + 4 H+ [extracellular space] + 2 Ubiquinone-8 [cytosol]
   Genes: (BJKHBEAE_00424 or BJKHBEAE_03633) and (BJKHBEAE_00425 or BJKHBEAE_03634)

2. fumarate reductase (rxn08527_c0), EC 1.3.5.1
   Fumarate + Menaquinol 8 -> Succinate + Menaquinone 8  (cytosol)
   Genes: (BJKHBEAE_01130 or BJKHBEAE_01844 or BJKHBEAE_01845 or BJKHBEAE_03643) and BJKHBEAE_01842 and BJKHBEAE_01843

3. fumarate reductase complex (i.e. FRD, involved in anaerobic respiration, repressed in aerobic respiration) (rxn09272_c0), EC 1.3.5.1
   Succinate + Ubiquinone-8 -> Fumarate + Ubiquinol-8  (cytosol)
   Genes: (BJKHBEAE_01130 or BJKHBEAE_01844 or BJKHBEAE_01845 or BJKHBEAE_03643) and BJKHBEAE_01842 and BJKHBEAE_01843

4. fumarate reductase (rxn08528_c0), EC 1.3.5.1
   Fumarate + 2-Demethylmenaquinol 8 -> Succinate + 2-Demethylmenaquinone 8  (cytosol)
   Genes: (BJKHBEAE_01130 or BJKHBEAE_01844 or BJKHBEAE_01845 or BJKHBEAE_03643) and BJKHBEAE_01842 and BJKHBEAE_01843

5. Succinic dehydrogenase (rxn09417_c0), EC 1.3.5.1
   Succinate + Ubiquinone-6 -> Fumarate + Ubiquinol-6  (cytosol)
   Genes: (BJKHBEAE_01130 or BJKHBEAE_01844 or BJKHBEAE_01845 or BJKHBEAE_03643) and BJKHBEAE_01842 and BJKHBEAE_01843

6. fumarate reductase (rxn10619_c0), EC 1.3.5.1
   Fumarate + Menaquinol6 -> Succinate + Menaquinone6  (cytosol)
   Genes: (BJKHBEAE_01130 or BJKHBEAE_01844 or BJKHBEAE_01845 or BJKHBEAE_03643) and BJKHBEAE_01842 and BJKHBEAE_01843

7. succinate dehydrogenase (menaquinol 7:0 proton) (rxn13706_c0), EC 1.3.5.1
   Fumarate [cytosol] + mql7 [extracellular space] <-> Succinate [cytosol] + Menaquinone 7 [extracellular space]
   Genes: (BJKHBEAE_01130 or BJKHBEAE_01844 or BJKHBEAE_01845 or BJKHBEAE_03643) and BJKHBEAE_01842 and BJKHBEAE_01843

8. succinate dehydrogenase (methylmenaquinol 7: 0proton) (rxn13707_c0), EC 1.3.5.1
   Fumarate [cytosol] + methymenaquinol 7 [extracellular space] -> Succinate [cytosol] + methylmenaquinone 7 [extracellular space]
   Genes: (BJKHBEAE_01130 or BJKHBEAE_01844 or BJKHBEAE_01845 or BJKHBEAE_03643) and BJKHBEAE_01842 and BJKHBEAE_01843